1432052.3 (emmamglass/ProbioticsAndWomensHealth): Phenylalanine metabolism
Organism: Eisenbergiella tayi
11 reactions and 26 genes.
The model file names no subsystems; reactions are grouped by the subsystem or pathway that their identifiers have in BiGG, VMH, KEGG or MetaCyc, so a group may be only a fragment of its pathway.
Identifiers like acit:HPK19_16630 are KEGG genes, often of other species, which seem to stand in for this genome's matching genes.

reaction | equation | compartment | EC | gene rule | PMID
4-Hydroxy-2-Oxopentanoate Pyruvate-Lyase (Acetaldehyde-Forming) | Pyruvate + Acetaldehyde ⇌ 4-Hydroxy-2-oxovalerate | cytosol | 4.1.3.39 | acit:HPK19_16630 | -
2-phenylacetamide amidohydrolase | 2-Phenylacetamide + H2O + H+ ⇌ NH3 + PACT | cytosol | 3.5.1.4 | vei:Veis_0353 or ful:C4N20_07140 or lagg:B0E33_10030 | -
Phenylacetate-Coa Ligase | CoA + PACT + ATP → PPi + AMP + Phenylacetyl-CoA + 2 H+ | cytosol | 6.2.1.30 | dba:Dbac_1405 or dalk:DSCA_28400 or afg:AFULGI_00022780 or cvi:CV_4319 or dwd:DSCW_47150 or awo:Awo_c32540 | -
2-hydroxy-6-ketononotrienedioate hydrolase | 2-Hydroxy-6-ketononatrienedioate + H2O → Oxopent-4-enoate + H+ + Fumarate | cytosol | 3.7.1.-, 3.7.1.14 | bww:bwei_1512 or ndv:NDEV_1359 or bmyo:BG05_2581 | -
2-Hydroxy-6-Oxonona-2,4-Diene-1,9-Dioate Succinylhydrolase | 2-Hydroxy-6-oxonona-2,4-diene-1,9-dioate + H2O → Succinate + H+ + Oxopent-4-enoate | cytosol | 3.7.1.-, 3.7.1.14 | bww:bwei_1512 or ndv:NDEV_1359 or bmyo:BG05_2581 | -
3-Hydroxyadipyl-Coa Dehydrogenase | (3S)-3-Hydroxyadipyl-CoA + NAD ⇌ 3-Oxoadipyl-CoA + NADH + H+ | cytosol | 1.1.1.157, 1.1.1.35 | tep:TepRe1_1952 or bprl:CL2_10540 | -
Phenylpropanoate:NAD+ delta2-oxidoreductase | (E)-Cinnamate + NADH + H+ ⇌ Phenylpropanoate + NAD | cytosol | 1.3.1.31 | tep:TepRe1_1798 or amo:Anamo_0184 or awo:Awo_c31510 or mta:Moth_2056 | -
Caffeoyl-CoA O-methyltransferase | Caffeoyl-CoA + S-Adenosyl-L-methionine ⇌ Feruloyl-CoA + S-Adenosyl-homocysteine + H+ | cytosol | 2.1.1.104 | fnu:FN0314 | -
N-Benzoylglycine amidohydrolase | Hippurate + H2O ⇌ Glycine + Benzoate | cytosol | 3.5.1.32 | hav:AT03_07735 | -
Phenylalanine Transaminase | Phenylpyruvate + L-Glutamate ⇌ L-Phenylalanine + 2-Oxoglutarate | cytosol | 2.6.1.1, 2.6.1.5, 2.6.1.57 | cku:UL82_00420 or mdv:C5Q96_00430 or bde:BDP_0294 or ehl:EHLA_0366 | -
D-Phenylalanine:2-oxoglutarate aminotransferase | D-Phenylalanine + 2-Oxoglutarate ⇌ Phenylpyruvate + D-Glutamate | cytosol | 2.6.1.21 | lagl:BEN83_08165 | -